Cardiolipin Biosynthesis CL(8:0/14:0/18:2(9Z,11Z)/18:2(9Z,11Z)) (SMP0674320)

Organism: Rattus norvegicus
Category: Metabolite Pathway / Metabolic
Propagated by homology from SMP0230245

Summary:
Cardiolipin (CL) is an important component of the inner mitochondrial membrane where it constitutes about 20% of the total lipid composition. It is essential for the optimal function of numerous enzymes that are involved in mitochondrial energy metabolism (Wikipedia). Cardiolipin biosynthesis occurs mainly in the mitochondria, but there also exists an alternative synthesis route for CDP-diacylglycerol that takes place in the endoplasmic reticulum. This second route may supplement this pathway. All membrane-localized enzymes are coloured dark green in the image. First, dihydroxyacetone phosphate (or glycerone phosphate) from glycolysis is used by the cytosolic enzyme glycerol-3-phosphate dehydrogenase [NAD(+)] to synthesize sn-glycerol 3-phosphate. Second, the mitochondrial outer membrane enzyme glycerol-3-phosphate acyltransferase esterifies an acyl-group to the sn-1 position of sn-glycerol 3-phosphate to form 1-acyl-sn-glycerol 3-phosphate (lysophosphatidic acid or LPA). Third, the enzyme 1-acyl-sn-glycerol-3-phosphate acyltransferase converts LPA into phosphatidic acid (PA or 1,2-diacyl-sn-glycerol 3-phosphate) by esterifying an acyl-group to the sn-2 position of the glycerol backbone. PA is then transferred to the inner mitochondrial membrane to continue cardiolipin synthesis. Fourth, magnesium-dependent phosphatidate cytidylyltransferase catalyzes the conversion of PA into CDP-diacylglycerol. Fifth, CDP-diacylglycerol--glycerol-3-phosphate 3-phosphatidyltransferase synthesizes phosphatidylglycerophosphate (PGP). Sixth, phosphatidylglycerophosphatase and protein-tyrosine phosphatase dephosphorylates PGP to form phosphatidylglycerol (PG). Last, cardiolipin synthase catalyzes the synthesis of cardiolipin by transferring a phosphatidyl group from a second CDP-diacylglycerol to PG. It requires a divalent metal cation cofactor.

References:
PMID 15057822, PMID 22673903, PMID 15489334, PMID 15632090